L-ascorbate biosynthesis I (L-galactose pathway) in Escherichia coli O157:H7 str. Sakai
Subsystem of Escherichia_coli_O157:H7_str._Sakai_Metacyc (JunGeng/Microbiota-D3), a genome-scale metabolic model of Escherichia coli O157:H7 str. Sakai. It holds 3 reactions and 3 genes.

- GTP + alpha-D-mannose 1-phosphate + H+ -> GDP-alpha-D-mannose + diphosphate in the system. GDP-D-mannose pyrophosphorylase;mannose-1-phosphate-guanyltransferase;mannose-1-phosphate guanylyltransferase (EC 2.7.7.13), encoded by cpsB [NP_310863.1] or cpsB [NP_310881.1].
- alpha-D-mannose 1-phosphate <-> D-mannose-6-phosphate in the system. phosphomannomutase;phosphomannose mutase (EC 5.4.2.8), encoded by cpsG [NP_310862.1] or cpsG [NP_310880.1].
- D-mannose-6-phosphate <-> beta-D-fructofuranose 6-phosphate in the system. phosphomannose isomerase;mannose-6-phosphate isomerase (EC 5.3.1.8), encoded by manA [NP_310346.1].

Genes: cpsB, cpsG, manA